Beta-alanine metabolism in Homo sapiens
Subsystem of RPMI_8226 (SysBioChalmers/EnzymeConstrained_humanModels), a genome-scale metabolic model of Homo sapiens. It holds 8 reactions and 9 genes.

1. HMR_4078, EC 1.5.3.17
   H2O + O2 + spermine => 3-amino-propanal + H2O2 + spermidine  (cytosol)
   Genes: SMOX

2. Aldehyde Dehydrogenase (NAD+), EC 1.2.1.3
   3-amino-propanal + H2O + NADP+ => beta-alanine + 2 H+ + NADPH  (cytosol)
   Genes: ALDH3A2 or ALDH1B1 or ALDH9A1

3. HMR_4425, EC 6.3.2.11
   ATP + beta-alanine + histidine => AMP + carnosine + H+ + PPi  (cytosol)
   Genes: CARNS1
   Evidence: PMID 448355, 487087

4. HMR_4427, EC 3.4.13.3, 3.4.13.20
   carnosine + H2O => beta-alanine + histidine  (cytosol)
   Genes: CNDP2
   Evidence: PMID 2334521, 4026801

5. HMR_7993, EC 1.2.1.3
   3-amino-propanal + H2O + NAD+ => beta-alanine + 2 H+ + NADH  (cytosol)
   Genes: ALDH3A2 or ALDH1B1 or ALDH9A1

6. HMR_4689
   4-aminobutanal + H2O + NAD+ => 4-aminobutyrate + 2 H+ + NADH  (cytosol)
   Genes: ALDH9A1

7. HMR_7992, EC 1.4.3.6, 1.4.3.21, 1.4.3.22
   1,3-diaminopropane + H2O + O2 => 3-amino-propanal + H+ + H2O2 + NH3  (cytosol)
   Genes: AOC1 or AOC3 or AOC2

8. 1, 3-Diaminopropane:Oxygen Oxidoreductase (Deaminating), EC 1.4.3.6
   1,3-diaminopropane + H2O + O2 => 3-amino-propanal + H2O2 + NH4+  (cytosol)
   Genes: AOC1 or AOC3 or AOC2
   Evidence: PMID 15035803, 8920635, 9653080